AGORA2 Enterococcus faecium 9730219 1: Purine synthesis
Organism: Enterococcus faecium 9730219 1
11 reactions and 12 genes.

1. adenylsuccinate lyase (ADSL1r), EC 4.3.2.2
   N6-(1,2-Dicarboxyethyl)-AMP <-> AMP + Fumarate  (cytosol)
   Genes: SG7_RS07830
   Rhea 16856; KEGG R01083; MetaNetX MNXR95493

2. adenylosuccinate lyase (ADSL2r), EC 4.3.2.2
   (S)-2-[5-Amino-1-(5-phospho-D-ribosyl)imidazole-4-carboxamido]succinate <-> 5-Amino-1-(5-Phospho-D-ribosyl)imidazole-4-carboxamide + Fumarate  (cytosol)
   Genes: SG7_RS07830
   MetaNetX MNXR95494

3. Phosphoribosylaminoimidazolecarboxamide Formyltransferase (AICART), EC 2.1.2.3
   10-Formyltetrahydrofolate + 5-Amino-1-(5-Phospho-D-ribosyl)imidazole-4-carboxamide <-> 5-Formamido-1-(5-phospho-D-ribosyl)imidazole-4-carboxamide + 5,6,7,8-Tetrahydrofolate  (cytosol)
   Genes: 1157429.3.983_12.peg
   Rhea 22195; KEGG R04560; MetaNetX MNXR95639

4. IMP Cyclohydrolase (IMPC), EC 2.1.2.3, 3.5.4.10
   H2O + IMP <-> 5-Formamido-1-(5-phospho-D-ribosyl)imidazole-4-carboxamide  (cytosol)
   Genes: 1157429.3.983_12.peg
   Rhea 18448; KEGG R01127; MetaNetX MNXR100783

5. Glutamine Phosphoribosyldiphosphate Amidotransferase (GLUPRT), EC 2.4.2.14
   L-glutamine + H2O + 5-Phospho-alpha-D-ribose 1-diphosphate -> L-glutamate + Diphosphate + 5-Phospho-beta-D-ribosylamine  (cytosol)
   Genes: 1157429.3.986.peg
   Rhea 14908; KEGG R01072; MetaNetX MNXR100287

6. phosphoribosylglycinamide synthetase (PRAGS), EC 6.3.4.13
   ATP + Glycine + 5-Phospho-beta-D-ribosylamine -> ADP + N1-(5-Phospho-D-ribosyl)glycinamide + H+ + phosphate  (cytosol)
   Genes: 1157429.3.982.peg
   MetaNetX MNXR69784

7. phosphoribosylglycinamide formyltransferase, irreversible (GARFTi), EC 2.1.2.2
   10-Formyltetrahydrofolate + N1-(5-Phospho-D-ribosyl)glycinamide -> N2-Formyl-N1-(5-phospho-D-ribosyl)glycinamide + H+ + 5,6,7,8-Tetrahydrofolate  (cytosol)
   Genes: 1157429.3.984_3.peg
   MetaNetX MNXR2551

8. Phosphoribosylformylglycinamidine Synthase (PRFGS), EC 6.3.5.3
   ATP + N2-Formyl-N1-(5-phospho-D-ribosyl)glycinamide + L-glutamine + H2O -> ADP + 2-(Formamido)-N1-(5-phospho-D-ribosyl)acetamidine + L-glutamate + H+ + phosphate  (cytosol)
   Genes: 1157429.3.987_5.peg or 1157429.3.988_6.peg or 1157429.3.989_7.peg
   MetaNetX MNXR103165

9. phosphoribosylaminoimidazole synthase (PRAIS), EC 6.3.3.1
   ATP + 2-(Formamido)-N1-(5-phospho-D-ribosyl)acetamidine -> ADP + 5-amino-1-(5-phospho-D-ribosyl)imidazole + 2 H+ + phosphate  (cytosol)
   Genes: 1157429.3.985_8.peg
   MetaNetX MNXR103157

10. Phosphoribosylaminoimidazole carboxylase (AIRC4), EC 4.1.1.21
   5-amino-1-(5-phospho-D-ribosyl)imidazole + ATP + Bicarbonate -> 5-amino-1-(5-phospho-D-ribosyl)imidazole-4-carboxylate + ADP + H+ + phosphate  (cytosol)
   Genes: 1157429.3.993_9.peg or 1157429.3.994_22.peg
   MetaNetX MNXR79878

11. phosphoribosylaminoimidazolesuccinocarboxamide synthase (PRASCSi), EC 6.3.2.6
   5-amino-1-(5-phospho-D-ribosyl)imidazole-4-carboxylate + L-aspartate + ATP -> (S)-2-[5-Amino-1-(5-phospho-D-ribosyl)imidazole-4-carboxamido]succinate + ADP + H+ + phosphate  (cytosol)
   Genes: 1157429.3.990_10.peg
   MetaNetX MNXR103158